Transport in an organism or community that the file does not name (part 3 of 4)
Subsystem of EColiCore2 (ECC2) (klamt-lab/CommModelPy), a genome-scale metabolic model of an organism or community that the file does not name. It holds 846 reactions.
The model file names no subsystems; reactions are grouped by the subsystem or pathway that their identifiers have in BiGG, VMH, KEGG or MetaCyc, so a group may be only a fragment of its pathway.

reaction | equation | compartment | EC | gene rule | PMID
EXCHG_ecoli1_co2_e_to_co2 | CO2 [internal_Species] <=> co2_exchg [exchg] | several | - | - | -
EXCHG_ecoli2_co2_e_to_co2 | CO2 [internal_Species] <=> co2_exchg [exchg] | several | - | - | -
EXCHG_ecoli1_meoh_e_to_meoh | Methanol [internal_Species] <=> meoh_exchg [exchg] | several | - | - | -
EXCHG_ecoli2_meoh_e_to_meoh | Methanol [internal_Species] <=> meoh_exchg [exchg] | several | - | - | -
EXCHG_ecoli1_ac_e_to_ac | Acetate [internal_Species] <=> ac_exchg [exchg] | several | - | - | -
EXCHG_ecoli2_ac_e_to_ac | Acetate [internal_Species] <=> ac_exchg [exchg] | several | - | - | -
EXCHG_ecoli1_etoh_e_to_etoh | Ethanol [internal_Species] <=> etoh_exchg [exchg] | several | - | - | -
EXCHG_ecoli2_etoh_e_to_etoh | Ethanol [internal_Species] <=> etoh_exchg [exchg] | several | - | - | -
EXCHG_ecoli1_succ_e_to_succ | Succinate [internal_Species] <=> succ_exchg [exchg] | several | - | - | -
EXCHG_ecoli2_succ_e_to_succ | Succinate [internal_Species] <=> succ_exchg [exchg] | several | - | - | -
EXCHG_ecoli1_lac__D_e_to_lac__D | D-Lactate [internal_Species] <=> lac__D_exchg [exchg] | several | - | - | -
EXCHG_ecoli2_lac__D_e_to_lac__D | D-Lactate [internal_Species] <=> lac__D_exchg [exchg] | several | - | - | -
EXCHG_ecoli1_for_e_to_for | Formate [internal_Species] <=> for_exchg [exchg] | several | - | - | -
EXCHG_ecoli2_for_e_to_for | Formate [internal_Species] <=> for_exchg [exchg] | several | - | - | -
EXCHG_ecoli2_ala__D_p_to_ala__D | D-Alanine [internal_Species] => ala__D_exchg [exchg] | several | - | - | - Closed in the default model.
EXCHG_ecoli2_ca2_p_to_ca2 | Calcium [internal_Species] => ca2_exchg [exchg] | several | - | - | - Closed in the default model.
EXCHG_ecoli2_cl_p_to_cl | Chloride [internal_Species] => cl_exchg [exchg] | several | - | - | - Closed in the default model.
EXCHG_ecoli2_cobalt2_p_to_cobalt2 | Co2+ [internal_Species] => cobalt2_exchg [exchg] | several | - | - | - Closed in the default model.
EXCHG_ecoli2_fe3_p_to_fe3 | Fe3+ [internal_Species] => fe3_exchg [exchg] | several | - | - | - Closed in the default model.
EXCHG_ecoli2_glyc_p_to_glyc | Glycerol [internal_Species] => glyc_exchg [exchg] | several | - | - | - Closed in the default model.
EXCHG_ecoli2_h2_p_to_h2 | H2 [internal_Species] => h2_exchg [exchg] | several | - | - | - Closed in the default model.
EXCHG_ecoli2_k_p_to_k | potassium [internal_Species] => k_exchg [exchg] | several | - | - | - Closed in the default model.
EXCHG_ecoli2_kdo2lipid4_p_to_kdo2lipid4 | KDO(2)-lipidIV(A) [internal_Species] => kdo2lipid4_exchg [exchg] | several | - | - | - Closed in the default model.
EXCHG_ecoli2_mg2_p_to_mg2 | magnesium [internal_Species] => mg2_exchg [exchg] | several | - | - | - Closed in the default model.
EXCHG_ecoli2_mn2_p_to_mn2 | Mn2+ [internal_Species] => mn2_exchg [exchg] | several | - | - | - Closed in the default model.
EXCHG_ecoli2_mobd_p_to_mobd | Molybdate [internal_Species] => mobd_exchg [exchg] | several | - | - | - Closed in the default model.
EXCHG_ecoli2_murein5p5p_p_to_murein5p5p | twolinkeddisacharidepentapeptidemureinunits(uncrosslinked,middleofchain) [internal_Species] => murein5p5p_exchg [exchg] | several | - | - | - Closed in the default model.
EXCHG_ecoli2_murein5px4p_p_to_murein5px4p | twodisacharidelinkedmureinunits,pentapeptidecrosslinkedtetrapeptide(A2pm-D-ala)(middleofchain) [internal_Species] => murein5px4p_exchg [exchg] | several | - | - | - Closed in the default model.
EXCHG_ecoli2_na1_p_to_na1 | Sodium [internal_Species] => na1_exchg [exchg] | several | - | - | - Closed in the default model.
EXCHG_ecoli2_ni2_p_to_ni2 | nickel [internal_Species] => ni2_exchg [exchg] | several | - | - | - Closed in the default model.
EXCHG_ecoli2_pe160_p_to_pe160 | phosphatidylethanolamine(dihexadecanoyl,n-C16:0) [internal_Species] => pe160_exchg [exchg] | several | - | - | - Closed in the default model.
EXCHG_ecoli2_pe161_p_to_pe161 | phosphatidylethanolamine(dihexadec-9enoyl,n-C16:1) [internal_Species] => pe161_exchg [exchg] | several | - | - | - Closed in the default model.
EXCHG_ecoli2_pro__L_p_to_pro__L | L-Proline [internal_Species] => pro__L_exchg [exchg] | several | - | - | - Closed in the default model.
EXCHG_ecoli2_zn2_p_to_zn2 | Zinc [internal_Species] => zn2_exchg [exchg] | several | - | - | - Closed in the default model.
EXCHG_ecoli2_10fthf_c_to_10fthf | 10-Formyltetrahydrofolate [internal_Species] => 10fthf_exchg [exchg] | several | - | - | - Closed in the default model.
EXCHG_ecoli2_13dpg_c_to_13dpg | 3-Phospho-D-glyceroylphosphate [internal_Species] => 13dpg_exchg [exchg] | several | - | - | - Closed in the default model.
EXCHG_ecoli2_1hdec9eg3p_c_to_1hdec9eg3p | 1-hexadec-9-enoyl-sn-glycerol3-phosphate [internal_Species] => 1hdec9eg3p_exchg [exchg] | several | - | - | - Closed in the default model.
EXCHG_ecoli2_1hdecg3p_c_to_1hdecg3p | 1-hexadecanoyl-sn-glycerol3-phosphate [internal_Species] => 1hdecg3p_exchg [exchg] | several | - | - | - Closed in the default model.
EXCHG_ecoli2_1pyr5c_c_to_1pyr5c | 1-Pyrroline-5-carboxylate [internal_Species] => 1pyr5c_exchg [exchg] | several | - | - | - Closed in the default model.
EXCHG_ecoli2_23dhdp_c_to_23dhdp | 2,3-Dihydrodipicolinate [internal_Species] => 23dhdp_exchg [exchg] | several | - | - | - Closed in the default model.
EXCHG_ecoli2_23dhmb_c_to_23dhmb | (R)-2,3-Dihydroxy-3-methylbutanoate [internal_Species] => 23dhmb_exchg [exchg] | several | - | - | - Closed in the default model.
EXCHG_ecoli2_23dhmp_c_to_23dhmp | (R)-2,3-Dihydroxy-3-methylpentanoate [internal_Species] => 23dhmp_exchg [exchg] | several | - | - | - Closed in the default model.
EXCHG_ecoli2_25aics_c_to_25aics | (S)-2-[5-Amino-1-(5-phospho-D-ribosyl)imidazole-4-carboxamido]succinate [internal_Species] => 25aics_exchg [exchg] | several | - | - | - Closed in the default model.
EXCHG_ecoli2_25drapp_c_to_25drapp | 2,5-Diamino-6-(ribosylamino)-4-(3H)-pyrimidinone5#-phosphate [internal_Species] => 25drapp_exchg [exchg] | several | - | - | - Closed in the default model.
EXCHG_ecoli2_26dap__LL_c_to_26dap__LL | LL-2,6-Diaminoheptanedioate [internal_Species] => 26dap__LL_exchg [exchg] | several | - | - | - Closed in the default model.
EXCHG_ecoli2_26dap__M_c_to_26dap__M | meso-2,6-Diaminoheptanedioate [internal_Species] => 26dap__M_exchg [exchg] | several | - | - | - Closed in the default model.
EXCHG_ecoli2_2ahbut_c_to_2ahbut | (S)-2-Aceto-2-hydroxybutanoate [internal_Species] => 2ahbut_exchg [exchg] | several | - | - | - Closed in the default model.
EXCHG_ecoli2_2cpr5p_c_to_2cpr5p | 1-(2-Carboxyphenylamino)-1-deoxy-D-ribulose5-phosphate [internal_Species] => 2cpr5p_exchg [exchg] | several | - | - | - Closed in the default model.
EXCHG_ecoli2_2dda7p_c_to_2dda7p | 2-Dehydro-3-deoxy-D-arabino-heptonate7-phosphate [internal_Species] => 2dda7p_exchg [exchg] | several | - | - | - Closed in the default model.
EXCHG_ecoli2_2ddg6p_c_to_2ddg6p | 2-Dehydro-3-deoxy-D-gluconate6-phosphate [internal_Species] => 2ddg6p_exchg [exchg] | several | - | - | - Closed in the default model.
EXCHG_ecoli2_2dhp_c_to_2dhp | 2-Dehydropantoate [internal_Species] => 2dhp_exchg [exchg] | several | - | - | - Closed in the default model.
EXCHG_ecoli2_2dmmq8_c_to_2dmmq8 | 2-Demethylmenaquinone8 [internal_Species] => 2dmmq8_exchg [exchg] | several | - | - | - Closed in the default model.
EXCHG_ecoli2_2dmmql8_c_to_2dmmql8 | 2-Demethylmenaquinol8 [internal_Species] => 2dmmql8_exchg [exchg] | several | - | - | - Closed in the default model.
EXCHG_ecoli2_2dr1p_c_to_2dr1p | 2-Deoxy-D-ribose1-phosphate [internal_Species] => 2dr1p_exchg [exchg] | several | - | - | - Closed in the default model.
EXCHG_ecoli2_2fe1s_c_to_2fe1s | [2Fe-1S]desulfuratediron-sulfurcluster [internal_Species] => 2fe1s_exchg [exchg] | several | - | - | - Closed in the default model.
EXCHG_ecoli2_2fe2s_c_to_2fe2s | [2Fe-2S]iron-sulfurcluster [internal_Species] => 2fe2s_exchg [exchg] | several | - | - | - Closed in the default model.
EXCHG_ecoli2_2h3oppan_c_to_2h3oppan | 2-Hydroxy-3-oxopropanoate [internal_Species] => 2h3oppan_exchg [exchg] | several | - | - | - Closed in the default model.
EXCHG_ecoli2_2ippm_c_to_2ippm | 2-Isopropylmaleate [internal_Species] => 2ippm_exchg [exchg] | several | - | - | - Closed in the default model.
EXCHG_ecoli2_2mahmp_c_to_2mahmp | 2-Methyl-4-amino-5-hydroxymethylpyrimidinediphosphate [internal_Species] => 2mahmp_exchg [exchg] | several | - | - | - Closed in the default model.
EXCHG_ecoli2_2me4p_c_to_2me4p | 2-C-methyl-D-erythritol4-phosphate [internal_Species] => 2me4p_exchg [exchg] | several | - | - | - Closed in the default model.
EXCHG_ecoli2_2mecdp_c_to_2mecdp | 2-C-methyl-D-erythritol2,4-cyclodiphosphate [internal_Species] => 2mecdp_exchg [exchg] | several | - | - | - Closed in the default model.
EXCHG_ecoli2_2obut_c_to_2obut | 2-Oxobutanoate [internal_Species] => 2obut_exchg [exchg] | several | - | - | - Closed in the default model.
EXCHG_ecoli2_2ohph_c_to_2ohph | 2-Octaprenyl-6-hydroxyphenol [internal_Species] => 2ohph_exchg [exchg] | several | - | - | - Closed in the default model.
EXCHG_ecoli2_2oph_c_to_2oph | 2-Octaprenylphenol [internal_Species] => 2oph_exchg [exchg] | several | - | - | - Closed in the default model.
EXCHG_ecoli2_2p4c2me_c_to_2p4c2me | 2-phospho-4-(cytidine5#-diphospho)-2-C-methyl-D-erythritol [internal_Species] => 2p4c2me_exchg [exchg] | several | - | - | - Closed in the default model.
EXCHG_ecoli2_2pg_c_to_2pg | D-Glycerate2-phosphate [internal_Species] => 2pg_exchg [exchg] | several | - | - | - Closed in the default model.
EXCHG_ecoli2_34hpp_c_to_34hpp | 3-(4-Hydroxyphenyl)pyruvate [internal_Species] => 34hpp_exchg [exchg] | several | - | - | - Closed in the default model.
EXCHG_ecoli2_3c2hmp_c_to_3c2hmp | 3-Carboxy-2-hydroxy-4-methylpentanoate [internal_Species] => 3c2hmp_exchg [exchg] | several | - | - | - Closed in the default model.
EXCHG_ecoli2_3c3hmp_c_to_3c3hmp | 3-Carboxy-3-hydroxy-4-methylpentanoate [internal_Species] => 3c3hmp_exchg [exchg] | several | - | - | - Closed in the default model.
EXCHG_ecoli2_3c4mop_c_to_3c4mop | 3-Carboxy-4-methyl-2-oxopentanoate [internal_Species] => 3c4mop_exchg [exchg] | several | - | - | - Closed in the default model.
EXCHG_ecoli2_3dhq_c_to_3dhq | 3-Dehydroquinate [internal_Species] => 3dhq_exchg [exchg] | several | - | - | - Closed in the default model.
EXCHG_ecoli2_3dhsk_c_to_3dhsk | 3-Dehydroshikimate [internal_Species] => 3dhsk_exchg [exchg] | several | - | - | - Closed in the default model.
EXCHG_ecoli2_3hbcoa_c_to_3hbcoa | (S)-3-Hydroxybutanoyl-CoA [internal_Species] => 3hbcoa_exchg [exchg] | several | - | - | - Closed in the default model.
EXCHG_ecoli2_3hdcoa_c_to_3hdcoa | (S)-3-Hydroxydecanoyl-CoA [internal_Species] => 3hdcoa_exchg [exchg] | several | - | - | - Closed in the default model.
EXCHG_ecoli2_3hddcoa_c_to_3hddcoa | (S)-3-Hydroxydodecanoyl-CoA [internal_Species] => 3hddcoa_exchg [exchg] | several | - | - | - Closed in the default model.
EXCHG_ecoli2_3hhcoa_c_to_3hhcoa | (S)-3-Hydroxyhexanoyl-CoA [internal_Species] => 3hhcoa_exchg [exchg] | several | - | - | - Closed in the default model.
EXCHG_ecoli2_3hhdcoa_c_to_3hhdcoa | (S)-3-Hydroxyhexadecanoyl-CoA [internal_Species] => 3hhdcoa_exchg [exchg] | several | - | - | - Closed in the default model.
EXCHG_ecoli2_3hmrsACP_c_to_3hmrsACP | (R)-3-Hydroxytetradecanoyl-[acyl-carrierprotein] [internal_Species] => 3hmrsACP_exchg [exchg] | several | - | - | - Closed in the default model.
EXCHG_ecoli2_3hocoa_c_to_3hocoa | (S)-3-Hydroxyoctanoyl-CoA [internal_Species] => 3hocoa_exchg [exchg] | several | - | - | - Closed in the default model.
EXCHG_ecoli2_3htdcoa_c_to_3htdcoa | (S)-3-Hydroxytetradecanoyl-CoA [internal_Species] => 3htdcoa_exchg [exchg] | several | - | - | - Closed in the default model.
EXCHG_ecoli2_3ig3p_c_to_3ig3p | C#-(3-Indolyl)-glycerol3-phosphate [internal_Species] => 3ig3p_exchg [exchg] | several | - | - | - Closed in the default model.
EXCHG_ecoli2_3mob_c_to_3mob | 3-Methyl-2-oxobutanoate [internal_Species] => 3mob_exchg [exchg] | several | - | - | - Closed in the default model.
EXCHG_ecoli2_3mop_c_to_3mop | (S)-3-Methyl-2-oxopentanoate [internal_Species] => 3mop_exchg [exchg] | several | - | - | - Closed in the default model.
EXCHG_ecoli2_3odcoa_c_to_3odcoa | 3-Oxodecanoyl-CoA [internal_Species] => 3odcoa_exchg [exchg] | several | - | - | - Closed in the default model.
EXCHG_ecoli2_3oddcoa_c_to_3oddcoa | 3-Oxododecanoyl-CoA [internal_Species] => 3oddcoa_exchg [exchg] | several | - | - | - Closed in the default model.
EXCHG_ecoli2_3ohcoa_c_to_3ohcoa | 3-Oxohexanoyl-CoA [internal_Species] => 3ohcoa_exchg [exchg] | several | - | - | - Closed in the default model.
EXCHG_ecoli2_3ohdcoa_c_to_3ohdcoa | 3-Oxohexadecanoyl-CoA [internal_Species] => 3ohdcoa_exchg [exchg] | several | - | - | - Closed in the default model.
EXCHG_ecoli2_3omrsACP_c_to_3omrsACP | 3-Oxotetradecanoyl-[acyl-carrierprotein] [internal_Species] => 3omrsACP_exchg [exchg] | several | - | - | - Closed in the default model.
EXCHG_ecoli2_3oocoa_c_to_3oocoa | 3-Oxooctanoyl-CoA [internal_Species] => 3oocoa_exchg [exchg] | several | - | - | - Closed in the default model.
EXCHG_ecoli2_3ophb_c_to_3ophb | 3-Octaprenyl-4-hydroxybenzoate [internal_Species] => 3ophb_exchg [exchg] | several | - | - | - Closed in the default model.
EXCHG_ecoli2_3otdcoa_c_to_3otdcoa | 3-Oxotetradecanoyl-CoA [internal_Species] => 3otdcoa_exchg [exchg] | several | - | - | - Closed in the default model.
EXCHG_ecoli2_3pg_c_to_3pg | 3-Phospho-D-glycerate [internal_Species] => 3pg_exchg [exchg] | several | - | - | - Closed in the default model.
EXCHG_ecoli2_3php_c_to_3php | 3-Phosphohydroxypyruvate [internal_Species] => 3php_exchg [exchg] | several | - | - | - Closed in the default model.
EXCHG_ecoli2_3psme_c_to_3psme | 5-O-(1-Carboxyvinyl)-3-phosphoshikimate [internal_Species] => 3psme_exchg [exchg] | several | - | - | - Closed in the default model.
EXCHG_ecoli2_4abz_c_to_4abz | 4-Aminobenzoate [internal_Species] => 4abz_exchg [exchg] | several | - | - | - Closed in the default model.
EXCHG_ecoli2_4adcho_c_to_4adcho | 4-amino-4-deoxychorismate [internal_Species] => 4adcho_exchg [exchg] | several | - | - | - Closed in the default model.
EXCHG_ecoli2_4ampm_c_to_4ampm | 4-Amino-2-methyl-5-phosphomethylpyrimidine [internal_Species] => 4ampm_exchg [exchg] | several | - | - | - Closed in the default model.
EXCHG_ecoli2_4c2me_c_to_4c2me | 4-(cytidine5#-diphospho)-2-C-methyl-D-erythritol [internal_Species] => 4c2me_exchg [exchg] | several | - | - | - Closed in the default model.
EXCHG_ecoli2_4crsol_c_to_4crsol | p-Cresol [internal_Species] => 4crsol_exchg [exchg] | several | - | - | - Closed in the default model.
EXCHG_ecoli2_4fe4s_c_to_4fe4s | [4Fe-4S]iron-sulfurcluster [internal_Species] => 4fe4s_exchg [exchg] | several | - | - | - Closed in the default model.
EXCHG_ecoli2_4hbz_c_to_4hbz | 4-Hydroxybenzoate [internal_Species] => 4hbz_exchg [exchg] | several | - | - | - Closed in the default model.
EXCHG_ecoli2_4mop_c_to_4mop | 4-Methyl-2-oxopentanoate [internal_Species] => 4mop_exchg [exchg] | several | - | - | - Closed in the default model.
EXCHG_ecoli2_4mpetz_c_to_4mpetz | 4-Methyl-5-(2-phosphoethyl)-thiazole [internal_Species] => 4mpetz_exchg [exchg] | several | - | - | - Closed in the default model.
EXCHG_ecoli2_4pasp_c_to_4pasp | 4-Phospho-L-aspartate [internal_Species] => 4pasp_exchg [exchg] | several | - | - | - Closed in the default model.
EXCHG_ecoli2_4per_c_to_4per | 4-Phospho-D-erythronate [internal_Species] => 4per_exchg [exchg] | several | - | - | - Closed in the default model.
EXCHG_ecoli2_4ppan_c_to_4ppan | D-4#-Phosphopantothenate [internal_Species] => 4ppan_exchg [exchg] | several | - | - | - Closed in the default model.
EXCHG_ecoli2_4ppcys_c_to_4ppcys | N-((R)-4-Phosphopantothenoyl)-L-cysteine [internal_Species] => 4ppcys_exchg [exchg] | several | - | - | - Closed in the default model.
EXCHG_ecoli2_4r5au_c_to_4r5au | 4-(1-D-Ribitylamino)-5-aminouracil [internal_Species] => 4r5au_exchg [exchg] | several | - | - | - Closed in the default model.
EXCHG_ecoli2_5aizc_c_to_5aizc | 5-amino-1-(5-phospho-D-ribosyl)imidazole-4-carboxylate [internal_Species] => 5aizc_exchg [exchg] | several | - | - | - Closed in the default model.
EXCHG_ecoli2_5aop_c_to_5aop | 5-Amino-4-oxopentanoate [internal_Species] => 5aop_exchg [exchg] | several | - | - | - Closed in the default model.
EXCHG_ecoli2_5aprbu_c_to_5aprbu | 5-Amino-6-(5#-phosphoribitylamino)uracil [internal_Species] => 5aprbu_exchg [exchg] | several | - | - | - Closed in the default model.
EXCHG_ecoli2_5apru_c_to_5apru | 5-Amino-6-(5#-phosphoribosylamino)uracil [internal_Species] => 5apru_exchg [exchg] | several | - | - | - Closed in the default model.
EXCHG_ecoli2_5caiz_c_to_5caiz | 5-phosphoribosyl-5-carboxyaminoimidazole [internal_Species] => 5caiz_exchg [exchg] | several | - | - | - Closed in the default model.
EXCHG_ecoli2_5drib_c_to_5drib | 5#-deoxyribose [internal_Species] => 5drib_exchg [exchg] | several | - | - | - Closed in the default model.
EXCHG_ecoli2_5mthf_c_to_5mthf | 5-Methyltetrahydrofolate [internal_Species] => 5mthf_exchg [exchg] | several | - | - | - Closed in the default model.
EXCHG_ecoli2_6hmhpt_c_to_6hmhpt | 6-hydroxymethyldihydropterin [internal_Species] => 6hmhpt_exchg [exchg] | several | - | - | - Closed in the default model.
EXCHG_ecoli2_6hmhptpp_c_to_6hmhptpp | 6-hydroxymethyl-dihydropterinpyrophosphate [internal_Species] => 6hmhptpp_exchg [exchg] | several | - | - | - Closed in the default model.
EXCHG_ecoli2_6pgc_c_to_6pgc | 6-Phospho-D-gluconate [internal_Species] => 6pgc_exchg [exchg] | several | - | - | - Closed in the default model.
EXCHG_ecoli2_6pgl_c_to_6pgl | 6-phospho-D-glucono-1,5-lactone [internal_Species] => 6pgl_exchg [exchg] | several | - | - | - Closed in the default model.
EXCHG_ecoli2_8aonn_c_to_8aonn | 8-Amino-7-oxononanoate [internal_Species] => 8aonn_exchg [exchg] | several | - | - | - Closed in the default model.
EXCHG_ecoli2_ACP_c_to_ACP | acylcarrierprotein [internal_Species] => ACP_exchg [exchg] | several | - | - | - Closed in the default model.
EXCHG_ecoli2_aacoa_c_to_aacoa | Acetoacetyl-CoA [internal_Species] => aacoa_exchg [exchg] | several | - | - | - Closed in the default model.
EXCHG_ecoli2_acald_c_to_acald | Acetaldehyde [internal_Species] => acald_exchg [exchg] | several | - | - | - Closed in the default model.
EXCHG_ecoli2_accoa_c_to_accoa | Acetyl-CoA [internal_Species] => accoa_exchg [exchg] | several | - | - | - Closed in the default model.
EXCHG_ecoli2_acg5p_c_to_acg5p | N-Acetyl-L-glutamyl5-phosphate [internal_Species] => acg5p_exchg [exchg] | several | - | - | - Closed in the default model.
EXCHG_ecoli2_acg5sa_c_to_acg5sa | N-Acetyl-L-glutamate5-semialdehyde [internal_Species] => acg5sa_exchg [exchg] | several | - | - | - Closed in the default model.
EXCHG_ecoli2_acgam1p_c_to_acgam1p | N-Acetyl-D-glucosamine1-phosphate [internal_Species] => acgam1p_exchg [exchg] | several | - | - | - Closed in the default model.
EXCHG_ecoli2_acglu_c_to_acglu | N-Acetyl-L-glutamate [internal_Species] => acglu_exchg [exchg] | several | - | - | - Closed in the default model.
EXCHG_ecoli2_acon__C_c_to_acon__C | cis-Aconitate [internal_Species] => acon__C_exchg [exchg] | several | - | - | - Closed in the default model.
EXCHG_ecoli2_acorn_c_to_acorn | N2-Acetyl-L-ornithine [internal_Species] => acorn_exchg [exchg] | several | - | - | - Closed in the default model.
EXCHG_ecoli2_acser_c_to_acser | O-Acetyl-L-serine [internal_Species] => acser_exchg [exchg] | several | - | - | - Closed in the default model.
EXCHG_ecoli2_actp_c_to_actp | Acetylphosphate [internal_Species] => actp_exchg [exchg] | several | - | - | - Closed in the default model.
EXCHG_ecoli2_ade_c_to_ade | Adenine [internal_Species] => ade_exchg [exchg] | several | - | - | - Closed in the default model.
EXCHG_ecoli2_adn_c_to_adn | Adenosine [internal_Species] => adn_exchg [exchg] | several | - | - | - Closed in the default model.
EXCHG_ecoli2_adp_c_to_adp | ADP [internal_Species] => adp_exchg [exchg] | several | - | - | - Closed in the default model.
EXCHG_ecoli2_ahcys_c_to_ahcys | S-Adenosyl-L-homocysteine [internal_Species] => ahcys_exchg [exchg] | several | - | - | - Closed in the default model.
EXCHG_ecoli2_ahdt_c_to_ahdt | 2-Amino-4-hydroxy-6-(erythro-1,2,3-trihydroxypropyl)dihydropteridinetriphosphate [internal_Species] => ahdt_exchg [exchg] | several | - | - | - Closed in the default model.
EXCHG_ecoli2_aicar_c_to_aicar | 5-Amino-1-(5-Phospho-D-ribosyl)imidazole-4-carboxamide [internal_Species] => aicar_exchg [exchg] | several | - | - | - Closed in the default model.
EXCHG_ecoli2_air_c_to_air | 5-amino-1-(5-phospho-D-ribosyl)imidazole [internal_Species] => air_exchg [exchg] | several | - | - | - Closed in the default model.
EXCHG_ecoli2_akg_c_to_akg | 2-Oxoglutarate [internal_Species] => akg_exchg [exchg] | several | - | - | - Closed in the default model.
EXCHG_ecoli2_ala__B_c_to_ala__B | beta-Alanine [internal_Species] => ala__B_exchg [exchg] | several | - | - | - Closed in the default model.
EXCHG_ecoli2_ala__L_c_to_ala__L | L-Alanine [internal_Species] => ala__L_exchg [exchg] | several | - | - | - Closed in the default model.
EXCHG_ecoli2_alaala_c_to_alaala | D-Alanyl-D-alanine [internal_Species] => alaala_exchg [exchg] | several | - | - | - Closed in the default model.
EXCHG_ecoli2_alac__S_c_to_alac__S | (S)-2-Acetolactate [internal_Species] => alac__S_exchg [exchg] | several | - | - | - Closed in the default model.
EXCHG_ecoli2_amet_c_to_amet | S-Adenosyl-L-methionine [internal_Species] => amet_exchg [exchg] | several | - | - | - Closed in the default model.
EXCHG_ecoli2_amob_c_to_amob | S-Adenosyl-4-methylthio-2-oxobutanoate [internal_Species] => amob_exchg [exchg] | several | - | - | - Closed in the default model.
EXCHG_ecoli2_amp_c_to_amp | AMP [internal_Species] => amp_exchg [exchg] | several | - | - | - Closed in the default model.
EXCHG_ecoli2_anth_c_to_anth | Anthranilate [internal_Species] => anth_exchg [exchg] | several | - | - | - Closed in the default model.
EXCHG_ecoli2_aps_c_to_aps | Adenosine5#-phosphosulfate [internal_Species] => aps_exchg [exchg] | several | - | - | - Closed in the default model.
EXCHG_ecoli2_ara5p_c_to_ara5p | D-Arabinose5-phosphate [internal_Species] => ara5p_exchg [exchg] | several | - | - | - Closed in the default model.
EXCHG_ecoli2_arg__L_c_to_arg__L | L-Arginine [internal_Species] => arg__L_exchg [exchg] | several | - | - | - Closed in the default model.
EXCHG_ecoli2_argsuc_c_to_argsuc | N(omega)-(L-Arginino)succinate [internal_Species] => argsuc_exchg [exchg] | several | - | - | - Closed in the default model.
EXCHG_ecoli2_asn__L_c_to_asn__L | L-Asparagine [internal_Species] => asn__L_exchg [exchg] | several | - | - | - Closed in the default model.
EXCHG_ecoli2_asp__L_c_to_asp__L | L-Aspartate [internal_Species] => asp__L_exchg [exchg] | several | - | - | - Closed in the default model.
EXCHG_ecoli2_aspsa_c_to_aspsa | L-Aspartate4-semialdehyde [internal_Species] => aspsa_exchg [exchg] | several | - | - | - Closed in the default model.
EXCHG_ecoli2_atp_c_to_atp | ATP [internal_Species] => atp_exchg [exchg] | several | - | - | - Closed in the default model.
EXCHG_ecoli2_b2coa_c_to_b2coa | Crotonoyl-CoA [internal_Species] => b2coa_exchg [exchg] | several | - | - | - Closed in the default model.
EXCHG_ecoli2_bmoco_c_to_bmoco | bis-molybdenumcofactor [internal_Species] => bmoco_exchg [exchg] | several | - | - | - Closed in the default model.
EXCHG_ecoli2_bmoco1gdp_c_to_bmoco1gdp | bis-molybdopterinmono-guaninedinucleotide [internal_Species] => bmoco1gdp_exchg [exchg] | several | - | - | - Closed in the default model.
EXCHG_ecoli2_bmocogdp_c_to_bmocogdp | bis-molybdopteringuaninedinucleotide [internal_Species] => bmocogdp_exchg [exchg] | several | - | - | - Closed in the default model.
EXCHG_ecoli2_btcoa_c_to_btcoa | Butanoyl-CoA [internal_Species] => btcoa_exchg [exchg] | several | - | - | - Closed in the default model.
EXCHG_ecoli2_btn_c_to_btn | Biotin [internal_Species] => btn_exchg [exchg] | several | - | - | - Closed in the default model.
EXCHG_ecoli2_cbasp_c_to_cbasp | N-Carbamoyl-L-aspartate [internal_Species] => cbasp_exchg [exchg] | several | - | - | - Closed in the default model.
EXCHG_ecoli2_cbp_c_to_cbp | Carbamoylphosphate [internal_Species] => cbp_exchg [exchg] | several | - | - | - Closed in the default model.
EXCHG_ecoli2_cdp_c_to_cdp | CDP [internal_Species] => cdp_exchg [exchg] | several | - | - | - Closed in the default model.
EXCHG_ecoli2_cdpdhdec9eg_c_to_cdpdhdec9eg | CDP-1,2-dihexadec-9-enoylglycerol [internal_Species] => cdpdhdec9eg_exchg [exchg] | several | - | - | - Closed in the default model.
EXCHG_ecoli2_cdpdhdecg_c_to_cdpdhdecg | CDP-1,2-dihexadecanoylglycerol [internal_Species] => cdpdhdecg_exchg [exchg] | several | - | - | - Closed in the default model.
EXCHG_ecoli2_chor_c_to_chor | chorismate [internal_Species] => chor_exchg [exchg] | several | - | - | - Closed in the default model.
EXCHG_ecoli2_cit_c_to_cit | Citrate [internal_Species] => cit_exchg [exchg] | several | - | - | - Closed in the default model.
EXCHG_ecoli2_citr__L_c_to_citr__L | L-Citrulline [internal_Species] => citr__L_exchg [exchg] | several | - | - | - Closed in the default model.
EXCHG_ecoli2_ckdo_c_to_ckdo | CMP-3-deoxy-D-manno-octulosonate [internal_Species] => ckdo_exchg [exchg] | several | - | - | - Closed in the default model.
EXCHG_ecoli2_cmp_c_to_cmp | CMP [internal_Species] => cmp_exchg [exchg] | several | - | - | - Closed in the default model.
EXCHG_ecoli2_coa_c_to_coa | CoenzymeA [internal_Species] => coa_exchg [exchg] | several | - | - | - Closed in the default model.
EXCHG_ecoli2_cpmp_c_to_cpmp | cyclicpyranopterinmonophosphate [internal_Species] => cpmp_exchg [exchg] | several | - | - | - Closed in the default model.
EXCHG_ecoli2_cpppg3_c_to_cpppg3 | CoproporphyrinogenIII [internal_Species] => cpppg3_exchg [exchg] | several | - | - | - Closed in the default model.
EXCHG_ecoli2_ctp_c_to_ctp | CTP [internal_Species] => ctp_exchg [exchg] | several | - | - | - Closed in the default model.
EXCHG_ecoli2_cys__L_c_to_cys__L | L-Cysteine [internal_Species] => cys__L_exchg [exchg] | several | - | - | - Closed in the default model.
EXCHG_ecoli2_cyst__L_c_to_cyst__L | L-Cystathionine [internal_Species] => cyst__L_exchg [exchg] | several | - | - | - Closed in the default model.
EXCHG_ecoli2_dad__2_c_to_dad__2 | Deoxyadenosine [internal_Species] => dad__2_exchg [exchg] | several | - | - | - Closed in the default model.
EXCHG_ecoli2_dad__5_c_to_dad__5 | 5#-Deoxyadenosine [internal_Species] => dad__5_exchg [exchg] | several | - | - | - Closed in the default model.
EXCHG_ecoli2_dadp_c_to_dadp | dADP [internal_Species] => dadp_exchg [exchg] | several | - | - | - Closed in the default model.
EXCHG_ecoli2_damp_c_to_damp | dAMP [internal_Species] => damp_exchg [exchg] | several | - | - | - Closed in the default model.
EXCHG_ecoli2_dann_c_to_dann | 7,8-Diaminononanoate [internal_Species] => dann_exchg [exchg] | several | - | - | - Closed in the default model.
EXCHG_ecoli2_datp_c_to_datp | dATP [internal_Species] => datp_exchg [exchg] | several | - | - | - Closed in the default model.
EXCHG_ecoli2_db4p_c_to_db4p | 3,4-dihydroxy-2-butanone4-phosphate [internal_Species] => db4p_exchg [exchg] | several | - | - | - Closed in the default model.
EXCHG_ecoli2_dc2coa_c_to_dc2coa | trans-Dec-2-enoyl-CoA [internal_Species] => dc2coa_exchg [exchg] | several | - | - | - Closed in the default model.
EXCHG_ecoli2_dcacoa_c_to_dcacoa | Decanoyl-CoA(n-C10:0CoA) [internal_Species] => dcacoa_exchg [exchg] | several | - | - | - Closed in the default model.
EXCHG_ecoli2_dcamp_c_to_dcamp | N6-(1,2-Dicarboxyethyl)-AMP [internal_Species] => dcamp_exchg [exchg] | several | - | - | - Closed in the default model.
EXCHG_ecoli2_dctp_c_to_dctp | dCTP [internal_Species] => dctp_exchg [exchg] | several | - | - | - Closed in the default model.
EXCHG_ecoli2_dd2coa_c_to_dd2coa | trans-Dodec-2-enoyl-CoA [internal_Species] => dd2coa_exchg [exchg] | several | - | - | - Closed in the default model.
EXCHG_ecoli2_ddca_c_to_ddca | Dodecanoate(n-C12:0) [internal_Species] => ddca_exchg [exchg] | several | - | - | - Closed in the default model.
EXCHG_ecoli2_ddcaACP_c_to_ddcaACP | Dodecanoyl-ACP(n-C12:0ACP) [internal_Species] => ddcaACP_exchg [exchg] | several | - | - | - Closed in the default model.
EXCHG_ecoli2_ddcacoa_c_to_ddcacoa | Dodecanoyl-CoA(n-C12:0CoA) [internal_Species] => ddcacoa_exchg [exchg] | several | - | - | - Closed in the default model.
EXCHG_ecoli2_dgtp_c_to_dgtp | dGTP [internal_Species] => dgtp_exchg [exchg] | several | - | - | - Closed in the default model.
EXCHG_ecoli2_dha_c_to_dha | Dihydroxyacetone [internal_Species] => dha_exchg [exchg] | several | - | - | - Closed in the default model.
EXCHG_ecoli2_dhap_c_to_dhap | Dihydroxyacetonephosphate [internal_Species] => dhap_exchg [exchg] | several | - | - | - Closed in the default model.
EXCHG_ecoli2_dhf_c_to_dhf | 7,8-Dihydrofolate [internal_Species] => dhf_exchg [exchg] | several | - | - | - Closed in the default model.
EXCHG_ecoli2_dhgly_c_to_dhgly | dehydroglycine [internal_Species] => dhgly_exchg [exchg] | several | - | - | - Closed in the default model.
EXCHG_ecoli2_dhnpt_c_to_dhnpt | Dihydroneopterin [internal_Species] => dhnpt_exchg [exchg] | several | - | - | - Closed in the default model.
EXCHG_ecoli2_dhor__S_c_to_dhor__S | (S)-Dihydroorotate [internal_Species] => dhor__S_exchg [exchg] | several | - | - | - Closed in the default model.
EXCHG_ecoli2_dhpmp_c_to_dhpmp | Dihydroneopterinmonophosphate [internal_Species] => dhpmp_exchg [exchg] | several | - | - | - Closed in the default model.
EXCHG_ecoli2_dhpt_c_to_dhpt | Dihydropteroate [internal_Species] => dhpt_exchg [exchg] | several | - | - | - Closed in the default model.
EXCHG_ecoli2_dhptd_c_to_dhptd | 4,5-dihydroxy-2,3-pentanedione [internal_Species] => dhptd_exchg [exchg] | several | - | - | - Closed in the default model.
EXCHG_ecoli2_dmlz_c_to_dmlz | 6,7-Dimethyl-8-(1-D-ribityl)lumazine [internal_Species] => dmlz_exchg [exchg] | several | - | - | - Closed in the default model.
EXCHG_ecoli2_dmpp_c_to_dmpp | Dimethylallyldiphosphate [internal_Species] => dmpp_exchg [exchg] | several | - | - | - Closed in the default model.
EXCHG_ecoli2_dnad_c_to_dnad | Deamino-NAD+ [internal_Species] => dnad_exchg [exchg] | several | - | - | - Closed in the default model.
EXCHG_ecoli2_dpcoa_c_to_dpcoa | Dephospho-CoA [internal_Species] => dpcoa_exchg [exchg] | several | - | - | - Closed in the default model.
EXCHG_ecoli2_dscl_c_to_dscl | dihydrosirohydrochlorin [internal_Species] => dscl_exchg [exchg] | several | - | - | - Closed in the default model.
EXCHG_ecoli2_dtbt_c_to_dtbt | Dethiobiotin [internal_Species] => dtbt_exchg [exchg] | several | - | - | - Closed in the default model.
EXCHG_ecoli2_dtdp_c_to_dtdp | dTDP [internal_Species] => dtdp_exchg [exchg] | several | - | - | - Closed in the default model.
EXCHG_ecoli2_dtmp_c_to_dtmp | dTMP [internal_Species] => dtmp_exchg [exchg] | several | - | - | - Closed in the default model.
EXCHG_ecoli2_dttp_c_to_dttp | dTTP [internal_Species] => dttp_exchg [exchg] | several | - | - | - Closed in the default model.
EXCHG_ecoli2_dump_c_to_dump | dUMP [internal_Species] => dump_exchg [exchg] | several | - | - | - Closed in the default model.
EXCHG_ecoli2_duri_c_to_duri | Deoxyuridine [internal_Species] => duri_exchg [exchg] | several | - | - | - Closed in the default model.
EXCHG_ecoli2_dxyl5p_c_to_dxyl5p | 1-deoxy-D-xylulose5-phosphate [internal_Species] => dxyl5p_exchg [exchg] | several | - | - | - Closed in the default model.